O-Antigen nucleotide sugar biosynthesis - Acinetobacter sp. NCu2D-2
KEGG pathway aciu00541
Organism: Acinetobacter sp. NCu2D-2 (Prokaryotes > Bacteria > other Gammaproteobacteria > Acinetobacter)
Projected from a reference pathway through KEGG orthologs, so not all of it need apply to this organism.
Class: Metabolism > Glycan biosynthesis and metabolism

dTDP-L-Rha biosynthesis, Glc-1P => dTDP-L-Rha (module M00793, complete in this genome):
Step 1: D-Glucose 1-phosphate => dTDP-glucose. dTTP + D-Glucose 1-phosphate <=> Diphosphate + dTDP-glucose (R02328, EC 2.7.7.24). Catalysed by glucose-1-phosphate thymidylyltransferase: A3K93_12235.
Step 2: dTDP-glucose => dTDP-4-oxo-6-deoxy-D-glucose. dTDP-glucose <=> dTDP-4-oxo-6-deoxy-D-glucose + H2O (R06513, EC 4.2.1.46). Catalysed by dTDP-glucose 4,6-dehydratase: A3K93_12245.
Step 3: dTDP-4-oxo-6-deoxy-D-glucose <=> dTDP-4-dehydro-beta-L-rhamnose (R06514, EC 5.1.3.13). Catalysed by dTDP-4-dehydrorhamnose 3,5-epimerase: A3K93_12230.
Step 4: dTDP-4-dehydro-beta-L-rhamnose => dTDP-L-rhamnose. dTDP-L-rhamnose + NADP+ <=> dTDP-4-dehydro-beta-L-rhamnose + NADPH + H+ (R02777, EC 1.1.1.133). Catalysed by dTDP-4-dehydrorhamnose reductase: A3K93_12240.

UDP-GalNAcA biosynthesis, UDP-GlcNAc => UDP-GalNAcA (module M01036, complete in this genome):
Step 1: UDP-N-acetyl-alpha-D-glucosamine => UDP-N-acetyl-2-amino-2-deoxy-D-glucuronate. UDP-N-acetyl-alpha-D-glucosamine + 2 NAD+ + H2O <=> UDP-N-acetyl-2-amino-2-deoxy-D-glucuronate + 2 NADH + 2 H+ (R00421, EC 1.1.1.136). Catalysed by UDP-N-acetyl-D-glucosamine/UDP-N-acetyl-D-galactosamine dehydrogenase: A3K93_12365.
Step 2: UDP-N-acetyl-2-amino-2-deoxy-D-glucuronate <=> UDP-N-acetyl-D-galactosaminuronic acid (R08706, EC 5.1.3.45). Catalysed by UDP-N-acetylglucosamine/UDP-N-acetyl-alpha-D-glucosaminouronate 4-epimerase: A3K93_12360.
Step 3: From the substrate of step 1: UDP-N-acetyl-alpha-D-glucosamine <=> UDP-N-acetyl-D-galactosamine (R00418, EC 5.1.3.7). Catalysed by UDP-N-acetylglucosamine/UDP-N-acetyl-alpha-D-glucosaminouronate 4-epimerase: A3K93_12360.
Step 4: UDP-N-acetyl-D-galactosamine => UDP-N-acetyl-D-galactosaminuronic acid. UDP-N-acetyl-D-galactosamine + 2 NAD+ + H2O <=> UDP-N-acetyl-D-galactosaminuronic acid + 2 NADH + 2 H+ (R06894, EC 1.1.1.-). Catalysed by UDP-N-acetyl-D-glucosamine/UDP-N-acetyl-D-galactosamine dehydrogenase: A3K93_12365.

Further reactions:
  UDP-glucose => UDP-glucuronate. UDP-glucose + H2O + 2 NAD+ <=> UDP-glucuronate + 2 NADH + 2 H+ (R00286, EC 1.1.1.22). Catalysed by UDPglucose 6-dehydrogenase: A3K93_12200, A3K93_12275.
  D-Glucose 1-phosphate <=> UDP-glucose. UTP + D-Glucose 1-phosphate <=> Diphosphate + UDP-glucose (R00289, EC 2.7.7.9). Catalysed by UTP--glucose-1-phosphate uridylyltransferase: A3K93_12205.
  N-Acetyl-alpha-D-glucosamine 1-phosphate => UDP-N-acetyl-alpha-D-glucosamine. UTP + N-Acetyl-alpha-D-glucosamine 1-phosphate <=> Diphosphate + UDP-N-acetyl-alpha-D-glucosamine (R00416, EC 2.7.7.23). Catalysed by bifunctional UDP-N-acetylglucosamine pyrophosphorylase / glucosamine-1-phosphate N-acetyltransferase: A3K93_12150.

Other genes on the map:
  A3K93_05845: UDP-glucose 4-epimerase [K01784; EC 5.1.3.2]
  A3K93_12190: UDP-glucose 4-epimerase GalE [K01784; EC 5.1.3.2]
  A3K93_12185: phosphomannomutase [K01840; EC 5.4.2.8]

Modules complete in this genome:
  CMP-KDO biosynthesis, ribulose-5P => CMP-KDO (M00063)
  dTDP-L-Rha biosynthesis, Glc-1P => dTDP-L-Rha (M00793)
  UDP-GalNAcA biosynthesis, UDP-GlcNAc => UDP-GalNAcA (M01036)
